One subsystem of 147645.106 (emmamglass/ProbioticsAndWomensHealth), a genome-scale metabolic model of Paracoccus yeei: 11 reactions and 19 genes.
The model file names no subsystems; reactions are grouped by the subsystem or pathway that their identifiers have in BiGG, VMH, KEGG or MetaCyc, so a group may be only a fragment of its pathway.
Gene identifiers with a prefix, such as pye:A6J80_04760, appear to be sequence matches in KEGG and can belong to other species.

reaction | equation | compartment | EC | gene rule | PMID
N-Succinyl-LL-2,6-diaminoheptanedioate amidohydrolase | N-Succinyl-L-2,6-diaminopimelate + H2O <-> Succinate + LL-2,6-Diaminopimelate | cytosol | 3.5.1.18 | pye:A6J80_04760 or seqi:A6J79_04400 | -
DAPE | LL-2,6-Diaminopimelate <-> meso-2,6-Diaminopimelate | cytosol | 5.1.1.7 | pmut:DPM13_06445 | -
DAP-decarboxylase | H+ + meso-2,6-Diaminopimelate -> CO2 + L-Lysine | cytosol | 4.1.1.20 | pye:A6J80_07260 or pye:A6J80_19090 | -
N6-(L-1,3-Dicarboxypropyl)-L-Lysine:Nad+ Oxidoreductase (L-Lysine-Forming) | Saccharopine + H2O + NAD <-> NADH + 2-Oxoglutarate + L-Lysine + H+ | cytosol | 1.5.1.7 | pye:A6J80_08360 | -
N-Succinyl-L-2,6-Diaminoheptanedioate:2-Oxoglutarate Amino-Transferase | 2-Oxoglutarate + N-Succinyl-L-2,6-diaminopimelate <-> N-Succinyl-L-2-amino-6-oxopimelate + L-Glutamate | cytosol | 2.6.1.17 | pye:A6J80_10415 or pye:A6J80_07355 | -
2-Aminoadipic Aminotransferase | L-2-Aminoadipate + 2-Oxoglutarate <-> 2-Oxoadipate + L-Glutamate | cytosol | 2.6.1.39 | sti:Sthe_2225 or kbs:EPA93_02230 or abac:LuPra_01103 or rhz:RHPLAN_47570 | -
Succinyl-Coa:2,3,4,5-Tetrahydropyridine-2,6-Dicarboxylate N-Succinyltransferase | tetrahydrodipicolinate + H2O + Succinyl-CoA <-> N-Succinyl-L-2-amino-6-oxopimelate + CoA | cytosol | 2.3.1.117 | pye:A6J80_12200 | -
Udp-N-Acetylmuramoyl-L-Alanyl-D-Glutamate:(L)-Meso-2,6-Diaminoheptanedioate Gamma-Ligase (Adp-Forming) | UDP-N-acetylmuramoyl-L-alanyl-D-glutamate + ATP + meso-2,6-Diaminopimelate -> UDP-N-acetylmuramoyl-L-alanyl-D-gamma-glutamyl-meso-2-6-diaminopimelate + ADP + Phosphate + H+ | cytosol | 6.3.2.13 | pye:A6J80_13415 | -
UDP-N-acetylmuramoyl-L-alanyl-D-glutamyl-meso-2,6-diaminopimeloyl-D-alanyl-D-alanine synthetase | Ala-Ala + UDP-N-acetylmuramoyl-L-alanyl-D-gamma-glutamyl-meso-2-6-diaminopimelate + ATP <-> UDP-N-acetylmuramoyl-L-alanyl-D-glutamyl-6-carboxy-L-lysyl-D-alanyl- D-alanine + ADP + Phosphate + H+ | cytosol | 6.3.2.10, 6.3.2.15 | pye:A6J80_13420 or net:Neut_0908 or halk:CUU95_12670 or hmo:HM1_1592 | -
(S)-2,3,4,5-tetrahydropyridine-2,6-dicarboxylate:NAD(P)+ oxidoreductase | NAD + tetrahydrodipicolinate <-> Dihydrodipicolinate + NADH + H+ | cytosol | 1.3.1.26 | pye:A6J80_09510 | -
(S)-2,3,4,5-tetrahydropyridine-2,6-dicarboxylate:NAD(P)+ oxidoreductase | NADP + tetrahydrodipicolinate <-> NADPH + H+ + Dihydrodipicolinate | cytosol | 1.3.1.26 | pye:A6J80_09510 | -

Genes: pye:A6J80_04760, seqi:A6J79_04400, pmut:DPM13_06445, pye:A6J80_13420, net:Neut_0908, halk:CUU95_12670, hmo:HM1_1592, pye:A6J80_10415, pye:A6J80_07355, pye:A6J80_12200, pye:A6J80_09510, pye:A6J80_08360, pye:A6J80_07260, pye:A6J80_19090, pye:A6J80_13415, sti:Sthe_2225, kbs:EPA93_02230, abac:LuPra_01103, rhz:RHPLAN_47570

Subsystem: Lysine biosynthesis